AGORA2 Escherichia coli DEC12A: Arginine and proline metabolism
Organism: Escherichia coli DEC12A
45 reactions and 66 genes.

1. 1-Pyrroline-4-hydroxy-2-carboxylate aminohydrolase (decyclizing), EC 3.5.4.22
   1-Pyrroline-4-hydroxy-2-carboxylate + H2O + H+ <-> 2,5-Dioxopentanoate + Ammonium  (cytosol)
   Genes: BE86_RS22275

2. trans-4-Hydroxy-L-proline 2-epimerase, EC 5.1.1.8
   trans-4-hydroxy-L-proline <-> cis-4-Hydroxy-D-proline  (cytosol)
   Genes: WP_001435975.1

3. 5-deoxyadenosine nuclosidase
   5-Deoxyadenosine + H2O -> 5-deoxyribose + Adenine  (cytosol)

4. Trans-aconitate methyltransferase, EC 2.1.1.144
   trans-Aconitate + S-Adenosyl-L-methionine -> E-3-carboxy-2-pentenedioate 6-methyl ester + S-Adenosyl-L-homocysteine  (cytosol)
   Genes: WP_001286554.1 or BE86_RS16735

5. S-Adenosyl-L-methionine:[myelin-basic-protein]-arginine N-omega methyltransferase
   S-Adenosyl-L-methionine + [Myeline basic protein] L-arginine <-> S-Adenosyl-L-homocysteine + H+ + [Myeline basic protein] N(omega)-methyl-L-arginine  (cytosol)
   Genes: WP_000096075.1

6. acetylornithine transaminase, EC 2.6.1.11
   N(2)-acetyl-L-ornithine + 2-Oxoglutarate <-> 2-acetamido-5-oxopentanoate + L-glutamate  (cytosol)
   Genes: 868191.3.4632_7.peg

7. glutamate 5-kinase, EC 2.7.2.11
   ATP + L-glutamate -> ADP + L-Glutamate 5-phosphate  (cytosol)
   Genes: 868191.3.415.peg

8. Glutamate-5-semialdehyde dehydrogenase, reversible, EC 1.2.1.41
   L-Glutamate 5-phosphate + H+ + NADPH <-> L-Glutamate 5-semialdehyde + NADP+ + phosphate  (cytosol)
   Genes: 868191.3.416.peg

9. ornithine transacetylase, EC 2.3.1.35
   N(2)-acetyl-L-ornithine + L-glutamate <-> N-acetyl-L-glutamate(2-) + Ornithine  (cytosol)
   Genes: 868191.3.4631.peg

10. acetylglutamate kinase, EC 2.7.2.8
   N-acetyl-L-glutamate(2-) + ATP -> N-acetyl-L-gamma-glutamyl phosphate(3-) + ADP  (cytosol)
   Genes: (BE86_RS03745 or WP_001295507.1) or (WP_001295507.1 or BE86_RS03745)

11. L-Arginine:glycine amidinotransferase
   4-Aminobutanoate + L-arginine <-> 4-Guanidinobutanoate + Ornithine  (cytosol)
   Genes: BE86_RS03805 or BE86_RS20220 or BE86_RS24200 or BE86_RS11425

12. 4-Guanidinobutanoate amidinohydrolase
   4-Guanidinobutanoate + H2O <-> 4-Aminobutanoate + Urea  (cytosol)
   Genes: BE86_RS22635 or WP_001299008.1

13. Adenosylmethionine Decarboxylase, EC 4.1.1.50
   S-Adenosyl-L-methionine + H+ -> S-Adenosylmethioninamine + CO2  (cytosol)
   Genes: BE86_RS23685

14. allophanate hydrolase, EC 3.5.1.54
   Allophanate + H2O + 3 H+ -> 2 CO2 + 2 Ammonium  (cytosol)
   Genes: BE86_RS20895 and BE86_RS20900

15. amidase, EC 3.5.1.4
   4-Guanidinobutanamide + H2O -> 4-Guanidinobutanoate + Ammonium  (cytosol)
   Genes: BE86_RS23010

16. amidase, EC 3.5.1.4
   H2O + 2-Phenylacetamide -> Ammonium + phenylacetate  (cytosol)
   Genes: BE86_RS23010

17. amidase, EC 3.5.1.4
   Acetamide + H2O -> Acetate + Ammonium  (cytosol)
   Genes: BE86_RS23010

18. amidase, EC 3.5.1.4
   Acrylamide + H2O -> acrylate + Ammonium  (cytosol)
   Genes: BE86_RS23010

19. arginine decarboxylase, EC 4.1.1.19
   L-arginine + H+ -> agmatinium(2+) + CO2  (cytosol)
   Genes: BE86_RS02630 or BE86_RS09090 or (WP_001295380.1 or WP_000978617.1)

20. agmatinase, EC 3.5.3.11
   agmatinium(2+) + H2O -> Putrescine + Urea  (cytosol)
   Genes: WP_000105566.1 or BE86_RS09100

21. Spermidine:putrescine 4-aminobutyltransferase
   Putrescine + Spermidine <-> trimethylenediaminium + Homospermidine  (cytosol)
   Genes: WP_001298967.1 or BE86_RS03845

22. Putrescine:putrescine 4-aminobutyltransferase (ammonia-forming)
   2 Putrescine <-> Homospermidine + Ammonium  (cytosol)
   Genes: WP_001298967.1 or BE86_RS03845

23. Putrescine Transaminase, EC 2.6.1.29
   2-Oxoglutarate + Putrescine -> 4-Aminobutanal + L-glutamate  (cytosol)
   Genes: WP_032162723.1 or BE86_RS08180

24. Arginine racemase
   L-arginine <-> D-arginine  (cytosol)
   Genes: BE86_RS11915 or BE86_RS04370

25. Arginine succinyltransferase, EC 2.3.1.109
   L-arginine + Succinyl-CoA -> CoA + H+ + N2-Succinyl-L-arginine  (cytosol)
   Genes: WP_000989414.1 or BE86_RS15690

26. Succinylarginine dihydrolase, EC 2.6.1.69
   2 H2O + 2 H+ + N2-Succinyl-L-arginine -> CO2 + 2 Ammonium + N2-Succinyl-L-ornithine  (cytosol)
   Genes: BE86_RS15700 or WP_000995007.1

27. Succinylornithine transaminase, EC 2.6.1.81
   2-Oxoglutarate + N2-Succinyl-L-ornithine -> L-glutamate + N2-Succinyl-L-glutamate 5-semialdehyde  (cytosol)
   Genes: BE86_RS15685

28. Succinylglutamic semialdehyde dehydrogenase, EC 1.2.1.71
   H2O + NAD+ + N2-Succinyl-L-glutamate 5-semialdehyde -> 2 H+ + NADH + N2-Succinyl-L-glutamate  (cytosol)
   Genes: BE86_RS15695

29. Succinylglutamate desuccinylase, EC 3.5.1.96
   H2O + N2-Succinyl-L-glutamate -> L-glutamate + Succinate  (cytosol)
   Genes: (BE86_RS15705 or WP_000368492.1) or (BE86_RS15705 or WP_000368492.1)

30. Carbamate kinase
   ATP + CO2 + Ammonium -> ADP + Carbamoyl phosphate + 2 H+  (cytosol)
   Genes: WP_000855356.1 or BE86_RS21755 or BE86_RS22720 or WP_000661649.1

31. N-acetylornithine carbamoyltransferase, EC 2.1.3.9
   N(2)-acetyl-L-ornithine + Carbamoyl phosphate -> N-Acetyl-L-citrulline + phosphate  (cytosol)
   Genes: WP_000098612.1 or BE86_RS09150 or BE86_RS11420 or WP_000087280.1

32. Creatinine iminohydrolase
   creatinine + H2O + H+ <-> N-Methylhydantoin + Ammonium  (cytosol)
   Genes: BE86_RS17910 or WP_001176295.1

33. L-Erythro-4-Hydroxyglutamate:2-Oxoglutarate Aminotransferase, EC 2.6.1.1
   2-Oxoglutarate + erythro-4-hydroxy-L-glutamate(1-) -> 4-hydroxy-2-oxoglutarate(2-) + L-glutamate  (cytosol)
   Genes: BE86_RS19695 or WP_000462687.1

34. 2-dehydro-3-deoxy-phosphogluconate aldolase, EC 4.1.2.14
   4-hydroxy-2-oxoglutarate(2-) <-> glyoxylate + Pyruvate  (cytosol)
   Genes: (BE86_RS14965 and (BE86_RS14965 or BE86_RS09140)) or (BE86_RS14965 or BE86_RS09140)

35. gamma-glutamyl-gamma aminobutyric acid dehydrogenase, EC 1.2.1.-
   gamma-glutamyl-gamma-butyraldehyde + H2O + NADP+ <-> gamma-glutamyl-gamma aminobutyric acid + 2 H+ + NADPH  (cytosol)
   Genes: BE86_RS17800 or (BE86_RS06500 or WP_001289165.1 or WP_000799956.1)

36. Gamma-glutamyl-gamma aminobutyric acid dehydrogenase, NAD, EC 1.2.1.-
   gamma-glutamyl-gamma-butyraldehyde + H2O + NAD+ <-> gamma-glutamyl-gamma aminobutyric acid + 2 H+ + NADH  (cytosol)
   Genes: BE86_RS17800 or (WP_000799956.1 or BE86_RS06500 or WP_001289165.1)

37. methylthioadenosine nucleosidase, EC 3.2.2.16
   5-Methylthioadenosine + H2O -> 5-Methylthio-D-ribose + Adenine  (cytosol)
   Genes: BE86_RS23490 and BE86_RS23490

38. L-ProlineNADP+ 5-oxidoreductase, EC 1.5.1.2
   NADP+ + L-proline <-> 1-Pyrroline-5-carboxylate + 2 H+ + NADPH  (cytosol)
   Genes: WP_001295331.1 or BE86_RS22400

39. L-ProlineNAD+ 5-Oxidoreductase, EC 1.5.1.2, 1.5.99.8
   NAD+ + L-proline -> 1-Pyrroline-5-carboxylate + 2 H+ + NADH  (cytosol)
   Genes: BE86_RS22400 or WP_001295331.1

40. Proline Dehydrogenase, EC 1.5.-.-, 1.5.99.8
   FAD + L-proline -> 1-Pyrroline-5-carboxylate + FADH2 + H+  (cytosol)
   Genes: BE86_RS19220

41. Proline dehydrogenase (trans-4-Hydroxy-L-proline), EC 1.5.99.8
   trans-4-hydroxy-L-proline + FAD <-> L-1-Pyrroline-3-hydroxy-5-carboxylate + FADH2 + H+  (cytosol)
   Genes: BE86_RS19220

42. Glutathionylspermidine amidase, EC 3.5.1.78
   Glutathionylspermidine + H2O -> Reduced glutathione + Spermidine  (cytosol)
   Genes: BE86_RS08655

43. Glutathionylspermidine synthetase, EC 6.3.1.8
   ATP + Reduced glutathione + Spermidine -> ADP + Glutathionylspermidine + H+ + phosphate  (cytosol)
   Genes: BE86_RS08655

44. Spermidine acetyltransferase, EC 2.3.1.57
   Acetyl-CoA + Spermidine -> N(1)-acetylspermidinium(2+) + CoA + H+  (cytosol)
   Genes: BE86_RS16580 or WP_001138581.1

45. Spermidine acetyltransferase (N8), EC 2.3.1.57, 2.6.1.29
   Acetyl-CoA + Spermidine -> CoA + H+ + N(8)-acetylspermidinium(2+)  (cytosol)
   Genes: BE86_RS16580 or WP_001138581.1